# Cardiolipin Biosynthesis CL(16:0/i-16:0/i-21:0/a-25:0) (SMP0208724)

Organism: Homo sapiens
Category: Metabolic

## Description
Cardiolipin (CL) is an important component of the inner mitochondrial membrane where it constitutes about 20% of the total lipid composition. It is essential for the optimal function of numerous enzymes that are involved in mitochondrial energy metabolism (Wikipedia). Cardiolipin biosynthesis occurs mainly in the mitochondria, but there also exists an alternative synthesis route for CDP-diacylglycerol that takes place in the endoplasmic reticulum. This second route may supplement this pathway. All membrane-localized enzymes are coloured dark green in the image. First, dihydroxyacetone phosphate (or glycerone phosphate) from glycolysis is used by the cytosolic enzyme glycerol-3-phosphate dehydrogenase [NAD(+)] to synthesize sn-glycerol 3-phosphate. Second, the mitochondrial outer membrane enzyme glycerol-3-phosphate acyltransferase esterifies an acyl-group to the sn-1 position of sn-glycerol 3-phosphate to form 1-acyl-sn-glycerol 3-phosphate (lysophosphatidic acid or LPA). Third, the enzyme 1-acyl-sn-glycerol-3-phosphate acyltransferase converts LPA into phosphatidic acid (PA or 1,2-diacyl-sn-glycerol 3-phosphate) by esterifying an acyl-group to the sn-2 position of the glycerol backbone. PA is then transferred to the inner mitochondrial membrane to continue cardiolipin synthesis. Fourth, magnesium-dependent phosphatidate cytidylyltransferase catalyzes the conversion of PA into CDP-diacylglycerol. Fifth, CDP-diacylglycerol--glycerol-3-phosphate 3-phosphatidyltransferase synthesizes phosphatidylglycerophosphate (PGP). Sixth, phosphatidylglycerophosphatase and protein-tyrosine phosphatase dephosphorylates PGP to form phosphatidylglycerol (PG). Last, cardiolipin synthase catalyzes the synthesis of cardiolipin by transferring a phosphatidyl group from a second CDP-diacylglycerol to PG. It requires a divalent metal cation cofactor.

## Proteins
Glycerol-3-phosphate dehydrogenase [NAD(+)], cytoplasmic (GPD1, P21695); 1-Acyl-sn-glycerol-3-phosphate acyltransferase epsilon (AGPAT5, Q9NUQ2); Phosphatidate cytidylyltransferase 2 (CDS2, O95674); CDP-diacylglycerol--glycerol-3-phosphate 3-phosphatidyltransferase, mitochondrial (PGS1, Q32NB8); Phosphatidylglycerophosphatase and protein-tyrosine phosphatase 1 (PTPMT1, Q8WUK0); Cardiolipin synthase (CRLS1, Q9UJA2); Glycerol-3-phosphate acyltransferase

## Genes in the diagram
GPAM

## Metabolites
CDP-DG(i-21:0/a-25:0); Coenzyme A; Cytidine monophosphate; Cytidine triphosphate; Dihydroxyacetone phosphate; Glycerol 3-phosphate; Hydrogen Ion; Isohexadecanoyl-CoA; LysoPA(16:0/0:0); NAD; NADH; PG(16:0/16:0); Phosphate; Pyrophosphate; Water

## Reactions among these elements
1. Dihydroxyacetone phosphate + NADH => Glycerol 3-phosphate + NAD; enzyme: Glycerol-3-phosphate dehydrogenase [NAD(+)], cytoplasmic (GPD1)

## References
PMID 16678169, PMID 21173190, PMID 22409430, PMID 18238778, PMID 16460752, PMID 24549054, PMID 7772607, PMID 14702039, PMID 17974005